Path2Models BMID000000140803: Glycerophospholipid metabolism
Organism: Saprospira grandis (strain Lewin)
16 reactions and 11 genes.
The model assigns no subsystems; reactions are grouped by the KEGG pathway of their KEGG reaction, so a group may be only a fragment of its pathway. Arrows are two-way because the pipeline did not curate directions.

1. CDP-diacylglycerol:L-serine 3-phosphatidyltransferase (MNXR58187_i), EC 2.7.8.8
   H(+) + CMP + 3-sn-phosphatidyl-L-serine <=> a CDP-diacylglycerol + L-serine  (intracellular)
   Genes: SGRA_2326

2. CTP:phosphatidate cytidyltransferase (MNXR5890_i), EC 2.7.7.41
   H(+) + diphosphate(3-) + a CDP-diacylglycerol <=> H(+) + a 1,2-diacylglycerol-3-phosphate + CTP(3-)  (intracellular)
   Genes: SGRA_2025

3. acyl-CoA:1-acyl-sn-glycerol-3-phosphate 2-O-acyltransferase (MNXR7806_i), EC 2.3.1.51
   a 1,2-diacylglycerol-3-phosphate + CoA <=> 1-acyl-sn-glycerol 3-phosphate + acyl-CoA  (intracellular)
   Genes: SGRA_3881

4. acyl-CoA:sn-glycerol-3-phosphate 1-O-acyltransferase (MNXR6027_i), EC 2.3.1.15
   CoA + 1-acyl-sn-glycerol 3-phosphate <=> acyl-CoA + sn-glycerol 3-phosphate(2-)  (intracellular)
   Genes: SGRA_0357

5. sn-Glycero-3-phosphoethanolamine glycerophosphohydrolase (MNXR2803_i), EC 3.1.4.2, 3.1.4.46
   H2O + sn-glycero-3-phosphoethanolamine zwitterion <=> H(+) + ethanolamine + sn-glycerol 3-phosphate(2-)  (intracellular)
   Genes: SGRA_1422

6. L-1-phosphatidylethanolamine:L-serine phosphatidyltransferase (MNXR57369_i), EC 2.7.8.29
   ethanolamine + 3-sn-phosphatidyl-L-serine <=> sn-glycero-3-phosphoethanolamine zwitterion + L-serine  (intracellular)
   Genes: SGRA_3181

7. Phsophatidyl-L-serine carboxy-lyase (MNXR56304_i), EC 4.1.1.65
   H(+) + 3-sn-phosphatidyl-L-serine <=> CO(2) + sn-glycero-3-phosphoethanolamine zwitterion  (intracellular)
   Genes: SGRA_3181

8. sn-Glycerol-3-phosphate:NAD+ 2-oxidoreductase (MNXR2438_i), EC 1.1.1.261, 1.1.1.8, 1.1.1.94
   H(+) + NADH(2-) + glycerone phosphate <=> sn-glycerol 3-phosphate(2-) + NAD(+)  (intracellular)
   Genes: SGRA_3595

9. sn-Glycerol-3-phosphate:NADP+ 2-oxidoreductase (MNXR2439_i), EC 1.1.1.261, 1.1.1.94
   H(+) + NADPH + glycerone phosphate <=> NADP(+) + sn-glycerol 3-phosphate(2-)  (intracellular)
   Genes: SGRA_3595

10. sn-Glycerol-3-phosphate:(acceptor) 2-oxidoreductase (MNXR55514_i), EC 1.1.5.3, 1.1.99.5
   H(+) + sn-glycerol 3-phosphate(2-) + FAD <=> H(+) + FADH2 + glycerone phosphate  (intracellular)
   Genes: SGRA_4101

11. sn-Glycero-3-phosphocholine glycerophosphohydrolase (MNXR2802_i), EC 3.1.4.2, 3.1.4.46
   H2O + L-alpha-glycerophosphocholine <=> H(+) + sn-glycerol 3-phosphate(2-) + choline  (intracellular)
   Genes: SGRA_1422

12. ATP:1,2-diacylglycerol 3-phosphotransferase (MNXR1417_i), EC 2.7.1.107
   H(+) + a 1,2-diacylglycerol-3-phosphate + ADP <=> ATP + 1,2-diacyl-sn-glycerol  (intracellular)
   Genes: SGRA_1804

13. S-adenosyl-L-methionine:1,2-diacyl-sn-glycerol 3-amino-3-carboxypropyltransferase (MNXR22077_i)
   H(+) + a diacylglycerolhomoserine + 5'-S-methyl-5'-thioadenosine <=> S-adenosyl-L-methionine + 1,2-diacyl-sn-glycerol  (intracellular)
   Genes: SGRA_1547

14. 1,2-diacyl-sn-glycerol 3-phosphate phosphohydrolase (MNXR4097_i), EC 3.1.3.4, 3.1.3.81
   1,2-diacyl-sn-glycerol + phosphate <=> a 1,2-diacylglycerol-3-phosphate + H2O  (intracellular)
   Genes: SGRA_1804

15. CTP:1,2-diacyl-sn-glycerol 3-phosphotransferase (MNXR61271_i), EC 2.7.1.174
   H(+) + a 1,2-diacylglycerol-3-phosphate + CDP <=> 1,2-diacyl-sn-glycerol + CTP(3-)  (intracellular)
   Genes: SGRA_1804

16. S-adenosylmethionine:diacylglycerylhomoserine N-methyltransferase (diacylglyceryl-N,N,N-trimethylhomoserine-forming) (MNXR22078_i)
   3 H(+) + a diacylglyceryl-N,N,N-trimethylhomoserine + 3 S-adenosyl-L-homocysteine <=> a diacylglycerolhomoserine + 3 S-adenosyl-L-methionine  (intracellular)
   Genes: SGRA_1546